Roseibacterium-elongatum (paromita98/RECONSTRUCTION-OF-GENOME-SCALE-METABOLIC-MODEL): seleno-amino acid detoxification and volatilization III
Organism: Roseicyclus elongatus
4 reactions and 4 genes.

- H2O + L-Methionine → NH3 + MTTL + 2-Oxobutyrate in the cytosol. L-methionine methanethiol-lyase (deaminating;2-oxobutanoate-forming) (EC 4.4.1.11), encoded by NZ_CP004372_1_2791937_2793049 or NZ_CP004372_1_3194939_3193785 or NZ_CP004372_1_3250881_3252128.
- H2O + Selenomethionine ⇌ NH3 + 2-Oxobutyrate + Methaneselenol in the cytosol. Selenomethionine methanethiol-lyase (deaminating) (EC 4.4.1.1, 4.2.1.15), encoded by NZ_CP004372_1_2791937_2793049 or NZ_CP004372_1_3194951_3193794.
- L-Methionine ⇌ MTTL + 2-Aminobut-2-enoate in the cytosol. L-methionine methanethiol-lyase (EC 4.4.1.11), encoded by NZ_CP004372_1_2791937_2793049 or NZ_CP004372_1_3194939_3193785 or NZ_CP004372_1_3250881_3252128.
- H2O + 2-Aminobut-2-enoate → NH3 + 2-Oxobutyrate in the cytosol. 2-Aminobut-2-enoate aminohydrolase (spontaneous) (EC 4.4.1.1, 4.2.1.15), encoded by NZ_CP004372_1_2791937_2793049 or NZ_CP004372_1_3194951_3193794.